B3M02 (sirno/niche_expansion_data): Membrane Metabolism
Organism: an organism or community that the file does not name
9 reactions and 1 gene.
The model file names no subsystems; reactions are grouped by the subsystem or pathway that their identifiers have in BiGG, VMH, KEGG or MetaCyc, so a group may be only a fragment of its pathway.

1. FASm220
   3 H+ + (S)-Methylmalonyl-CoA + 2 Nicotinamide adenine dinucleotide phosphate - reduced + Arachidic acid → CO2 + Coenzyme A + H2O + 2 Nicotinamide adenine dinucleotide phosphate + Methyl behenic acid  (cytosol)
   Genes: SEED_fig_6666666_336701_peg_2803

2. FASm240
   3 H+ + (S)-Methylmalonyl-CoA + 2 Nicotinamide adenine dinucleotide phosphate - reduced + Methyl behenic acid → CO2 + Coenzyme A + H2O + 2 Nicotinamide adenine dinucleotide phosphate + Dimethyl lignoceric acid  (cytosol)
   Genes: SEED_fig_6666666_336701_peg_2803

3. FASm260
   3 H+ + (S)-Methylmalonyl-CoA + 2 Nicotinamide adenine dinucleotide phosphate - reduced + Dimethyl lignoceric acid → CO2 + Coenzyme A + H2O + 2 Nicotinamide adenine dinucleotide phosphate + Tri-methyl hexacosanoate  (cytosol)
   Genes: SEED_fig_6666666_336701_peg_2803

4. FASm280
   3 H+ + (S)-Methylmalonyl-CoA + 2 Nicotinamide adenine dinucleotide phosphate - reduced + Tri-methyl hexacosanoate → CO2 + Coenzyme A + H2O + 2 Nicotinamide adenine dinucleotide phosphate + Tetra-methyl octacosanoate  (cytosol)
   Genes: SEED_fig_6666666_336701_peg_2803

5. PDIMAS
   2 H+ + 2 Tetra-methyl octacosanoate + Phthiocerol A → 2 H2O + Phthiocerol dimycocerosate A (Mtb)  (cytosol)

6. PREPTHS
   14 H+ + 2 Malonyl-CoA + 2 (S)-Methylmalonyl-CoA + 10 Nicotinamide adenine dinucleotide phosphate - reduced + Eicosanoyl-ACP (n-C20:0) → 2 CO2 + 4 Coenzyme A + 5 H2O + 10 Nicotinamide adenine dinucleotide phosphate + Phthiocerol precursor bound ACP  (cytosol)
   Genes: SEED_fig_6666666_336701_peg_2803

7. PREPHACPH
   H2O + Phthiocerol precursor bound ACP → Acyl carrier protein + H+ + Phthiocerol precursor  (cytosol)

8. PHTHDLS
   H+ + Phthiocerol precursor → CO2 + Phthiodolone  (cytosol)

9. PHTHS
   S-Adenosyl-L-methionine + Nicotinamide adenine dinucleotide phosphate - reduced + Phthiodolone → S-Adenosyl-L-homocysteine + Nicotinamide adenine dinucleotide phosphate + Phthiocerol A  (cytosol)